Fatty acid biosynthesis in Lachnospiraceae bacterium JC7
Subsystem of 1165092.0 (lanl/friendlyNets), a genome-scale metabolic model of Lachnospiraceae bacterium JC7. It holds 23 reactions and 12 genes.
The model file names no subsystems; reactions are grouped by the subsystem or pathway that their identifiers have in BiGG, VMH, KEGG or MetaCyc, so a group may be only a fragment of its pathway.

1. (3R)-3-Hydroxybutanoyl-[acyl-carrier-protein] hydro-lyase (rxn05334_c0), EC 2.3.1.85, 2.3.1.86, 4.2.1.58
   (R)-3-Hydroxyoctanoyl-[acyl-carrier protein] ⇌ (2E)-Octenoyl-[acp] + H2O  (cytosol)
   Genes: ETP72034.1

2. (3R)-3-Hydroxybutanoyl-[acyl-carrier-protein] hydro-lyase (rxn05329_c0), EC 4.2.1.58
   (R)-3-Hydroxybutanoyl-[acyl-carrier protein] ⇌ But-2-enoyl-[acyl-carrier protein] + H2O  (cytosol)
   Genes: ETP72034.1

3. (3R)-3-Hydroxypalmitoyl-[acyl-carrier-protein] hydro-lyase (rxn05335_c0), EC 2.3.1.85, 2.3.1.86, 4.2.1.59
   HMA ⇌ (2E)-Tetradecenoyl-[acp] + H2O  (cytosol)
   Genes: ETP72034.1

4. (3R)-3-Hydroxypalmitoyl-[acyl-carrier-protein]:NADP+ oxidoreductase (rxn05336_c0), EC 1.1.1.100, 2.3.1.85, 2.3.1.86
   R-3-hydroxypalmitoyl-acyl-carrierprotein- + NADP ⇌ 3-oxohexadecanoyl-acp + NADPH  (cytosol)
   Genes: ETP72036.1 or ETP71527.1

5. (3R)-3-Hydroxydodecanoyl-[acyl-carrier-protein]:NADP+ oxidoreductase (rxn05340_c0), EC 1.1.1.100, 2.3.1.85, 2.3.1.86
   D-3-Hydroxydodecanoyl-[acp] + NADP ⇌ NADPH + 3-oxododecanoyl-acp  (cytosol)
   Genes: ETP72036.1 or ETP71527.1

6. (3R)-3-Hydroxydecanoyl-[acyl-carrier-protein]:NADP+ oxidoreductase (rxn05338_c0), EC 1.1.1.100, 2.3.1.85, 2.3.1.86
   (R)-3-Hydroxydecanoyl-[acyl-carrier protein] + NADP ⇌ 3-oxodecanoyl-acp + NADPH + H+  (cytosol)
   Genes: ETP72036.1 or ETP71527.1

7. (3R)-3-Hydroxyhexanoyl-[acyl-carrier-protein]:NADP+ oxidoreductase (rxn05337_c0), EC 1.1.1.100, 2.3.1.85, 2.3.1.86
   D-3-Hydroxyhexanoyl-[acp] + NADP ⇌ NADPH + 3-Oxohexanoyl-[acp]  (cytosol)
   Genes: ETP72036.1 or ETP71527.1

8. (3R)-3-Hydroxybutanoyl-[acyl-carrier-protein] hydro-lyase (rxn05330_c0), EC 2.3.1.85, 2.3.1.86, 4.2.1.58
   D-3-Hydroxyhexanoyl-[acp] ⇌ (2E)-Hexenoyl-[acp] + H2O  (cytosol)
   Genes: ETP72034.1

9. (3R)-3-Hydroxybutanoyl-[acyl-carrier protein]:NADP+ oxidoreductase (rxn05339_c0), EC 1.1.1.100, 2.3.1.85, 2.3.1.86
   NADP + (R)-3-Hydroxybutanoyl-[acyl-carrier protein] ⇌ NADPH + Acetoacetyl-ACP  (cytosol)
   Genes: ETP72036.1 or ETP71527.1

10. (3R)-3-Hydroxytetradecanoyl-[acyl-carrier-protein]:NADP+ oxidoreductase (rxn05342_c0), EC 1.1.1.100, 2.3.1.85, 2.3.1.86
   NADP + HMA ⇌ NADPH + 3-oxotetradecanoyl-acp  (cytosol)
   Genes: ETP72036.1 or ETP71527.1

11. (3R)-3-Hydroxybutanoyl-[acyl-carrier-protein] hydro-lyase (rxn05331_c0), EC 2.3.1.85, 2.3.1.86, 4.2.1.58
   D-3-Hydroxydodecanoyl-[acp] ⇌ (2E)-Dodecenoyl-[acp] + H2O  (cytosol)
   Genes: ETP72034.1

12. Acetyl-CoA:carbon-dioxide ligase (ADP-forming) (rxn00533_c0), EC 6.4.1.2
   ATP + Acetyl-CoA + H2CO3 → ADP + Phosphate + H+ + Malonyl-CoA  (cytosol)
   Genes: ETP73914.1 or ETP72041.1 or ETP73912.1 or ETP73914.1 or ETP72040.1

13. Malonyl-CoA:[acyl-carrier-protein] S-malonyltransferase (rxn05465_c0), EC 2.3.1.39, 2.3.1.85, 2.3.1.86
   H+ + Malonyl-CoA + ACP ⇌ CoA + Malonyl-acyl-carrierprotein-  (cytosol)
   Genes: ETP73847.1 or ETP72042.1 or ETP72037.1

14. butyryl-[acyl-carrier protein]:malonyl-[acyl-carrier-protein] C-acyltransferase (decarboxylating) (rxn05346_c0), EC 2.3.1.179, 2.3.1.180, 2.3.1.41
   Butyryl-ACP + Malonyl-acyl-carrierprotein- → 3-Oxohexanoyl-[acp] + CO2 + ACP  (cytosol)
   Genes: ETP72035.1

15. acetyl-CoA:[acyl-carrier-protein] S-acetyltransferase (rxn05349_c0), EC 2.3.1.179, 2.3.1.180, 2.3.1.38
   Acetyl-CoA + ACP ⇌ CoA + Acetyl-ACP  (cytosol)
   Genes: ETP73847.1 or ETP72042.1

16. Acyl-[acyl-carrier-protein]:malonyl-[acyl-carrier-protein] C-acyltransferase (decarboxylating) (rxn05347_c0), EC 2.3.1.179, 2.3.1.180, 2.3.1.41
   Acetyl-ACP + Malonyl-acyl-carrierprotein- → CO2 + Acetoacetyl-ACP + ACP  (cytosol)
   Genes: ETP72035.1

17. hexanoyl-[acyl-carrier protein]:malonyl-[acyl-carrier-protein] C-acyltransferase (decarboxylating) (rxn05350_c0), EC 2.3.1.179, 2.3.1.180, 2.3.1.41
   Hexanoyl-ACP + H+ + Malonyl-acyl-carrierprotein- → 3-oxooctanoyl-acp + CO2 + ACP  (cytosol)
   Genes: ETP72035.1

18. (3R)-3-Hydroxyoctanoyl-[acyl-carrier-protein]:NADP+ oxidoreductase (rxn05341_c0), EC 1.1.1.100, 2.3.1.85, 2.3.1.86
   NADP + (R)-3-Hydroxyoctanoyl-[acyl-carrier protein] ⇌ NADPH + H+ + 3-oxooctanoyl-acp  (cytosol)
   Genes: ETP72036.1 or ETP71527.1

19. FabH (rxn08766_c0), EC 2.3.1.180
   Acetyl-CoA + Malonyl-acyl-carrierprotein- → Acetoacetyl-ACP + CoA + CO2  (cytosol)
   Genes: ETP72039.1

20. Decanoyl-[acyl-carrier protein]:malonyl-[acyl-carrier-protein] C-acyltransferase (decarboxylating) (rxn05348_c0), EC 2.3.1.179, 2.3.1.180, 2.3.1.41
   Decanoyl-ACP + Malonyl-acyl-carrierprotein- → 3-oxododecanoyl-acp + CO2 + ACP  (cytosol)
   Genes: ETP72035.1

21. dodecanoyl-[acyl-carrier-protein]:malonyl-[acyl-carrier-protein] C-acyltransferase (decarboxylating) (rxn05345_c0), EC 2.3.1.179, 2.3.1.180, 2.3.1.41
   Dodecanoyl-ACP + Malonyl-acyl-carrierprotein- → 3-oxotetradecanoyl-acp + CO2 + ACP  (cytosol)
   Genes: ETP72035.1

22. Tetradecanoyl-[acyl-carrier protein]:malonyl-[acyl-carrier-protein] C-acyltransferase (decarboxylating) (rxn05344_c0), EC 2.3.1.179, 2.3.1.180, 2.3.1.41
   Myristoyl-ACP + Malonyl-acyl-carrierprotein- → CO2 + 3-oxohexadecanoyl-acp + ACP  (cytosol)
   Genes: ETP72035.1

23. Octanoyl-[acyl-carrier protein]:malonyl-[acyl-carrier-protein] C-acyltransferase (decarboxylating) (rxn05343_c0), EC 2.3.1.179, 2.3.1.180, 2.3.1.41
   Octanoyl-ACP + Malonyl-acyl-carrierprotein- → CO2 + 3-oxodecanoyl-acp + ACP  (cytosol)
   Genes: ETP72035.1